One subsystem of AGORA 1.03 Lactobacillus brevis subsp. gravesensis ATCC 27305, a genome-scale metabolic model of Lactobacillus brevis subsp. gravesensis ATCC 27305: 66 reactions and 31 genes.

reaction | equation | compartment | EC | gene rule | PMID
2,3-Cyclic UMP 3-nucleotidohydrolase | 2,3-cyclic UMP(1-) + H2O -> 3-UMP(2-) + H+ | cytosol | - | 525310.3.peg.388 | -
2,3-Cyclic CMP 3-nucleotidohydrolase | 2,3-Cyclic CMP + H2O -> 3-cmp + H+ | cytosol | - | 525310.3.peg.388 | -
2,3-Cyclic AMP 3-nucleotidohydrolase | 2,3-Cyclic AMP + H2O -> 3-AMP(2-) + H+ | cytosol | - | 525310.3.peg.388 | -
2,3-Cyclic GMP 3-nucleotidohydrolase | 2,3-Cyclic GMP + H2O -> 3-GMP + H+ | cytosol | - | 525310.3.peg.388 | -
Adenylate Kinase | AMP + ATP <-> 2 ADP | cytosol | 2.7.4.3 | 525310.3.peg.1817 | -
Adentylate Kinase (GTP) | AMP + GTP <-> ADP + GDP | cytosol | 2.7.4.10, 2.7.4.4 | 525310.3.peg.1817 | -
ADPribose Diphosphatase | ADPribose + H2O -> AMP + 2 H+ + alpha-D-Ribose 5-phosphate | cytosol | 3.6.1.13 | 525310.3.peg.2762 | -
Adenylyl-Selenate Kinase | Adenylylselenate + ATP -> 3-Phosphoadenylylselenate + ADP + H+ | cytosol | 2.7.1.25 | 525310.3.peg.1226 | -
3, 5-Bisphosphate Nucleotidase | H2O + adenosine 3,5-bismonophosphate(4-) -> AMP + phosphate | cytosol | 3.1.3.7, 3.1.3.97 | - | -
ATPcytidine 5-Phosphotransferase | ATP + Cytidine -> ADP + CMP + H+ | cytosol | 2.7.1.213, 2.7.1.48 | 525310.3.peg.2384 | -
cytidine kinase (GTP) | Cytidine + GTP -> CMP + GDP + H+ | cytosol | 2.7.1.213, 2.7.1.48 | 525310.3.peg.2384 | -
Cytidylate Kinase (CMP) | ATP + CMP <-> ADP + CDP | cytosol | 2.7.4.14, 2.7.4.25 | 525310.3.peg.2190 | -
adenylate kinase (CTP) | AMP + CTP <-> ADP + CDP | cytosol | - | 525310.3.peg.1817 | -
Nucleoside-Diphosphate Kinase (ATP:CDP) | ATP + CDP <-> ADP + CTP | cytosol | 2.7.4.6 | - | -
ribonucleoside-triphosphate reductase (CTP) | CTP + Reduced thioredoxin -> dCTP + H2O + Oxidized thioredoxin | cytosol | 1.17.4.2 | 525310.3.peg.1264 | -
adenylate kinase (dCTP) | AMP + dCTP <-> ADP + dCDP | cytosol | - | 525310.3.peg.1817 | -
Cytidylate Kinase (dCMP) | ATP + dCMP <-> ADP + dCDP | cytosol | 2.7.4.13, 2.7.4.14, 2.7.4.25 | 525310.3.peg.2190 | -
Nucleoside-Diphosphate Kinase (ATP:dCDP) | ATP + dCDP <-> ADP + dCTP | cytosol | 2.7.4.6 | - | -
Ribonucleoside-Diphosphate Reductase (CDP) | CDP + Reduced thioredoxin -> dCDP + H2O + Oxidized thioredoxin | cytosol | 1.17.4.1 | 525310.3.peg.1358 and 525310.3.peg.2569 and 525310.3.peg.2570 | -
Deoxyadenosine Kinase | ATP + 2-deoxyadenosine -> ADP + dAMP(2-) + H+ | cytosol | 2.7.1.145, 2.7.1.74, 2.7.1.76 | 525310.3.peg.1785 or 525310.3.peg.2458 | -
ATP:AMP Phosphotransferase Ec:2.7.4.11 | ATP + dAMP(2-) <-> ADP + dADP | cytosol | - | 525310.3.peg.1817 | -
adenylate kinase (dATP) | AMP + dATP <-> ADP + dADP | cytosol | - | 525310.3.peg.1817 | -
guanylate kinase (GMPdATP) | dATP + GMP <-> dADP + GDP | cytosol | 2.7.4.8 | 525310.3.peg.1698 or 525310.3.peg.2349 | -
Nucleoside-Diphosphate Kinase (ATP:dADP) | ATP + dADP <-> ADP + dATP | cytosol | 2.7.4.6 | - | -
Deoxyuridine Kinase (ATP:Deoxyuridine) | ATP + Deoxyuridine -> ADP + dUMP + H+ | cytosol | 2.7.1.145, 2.7.1.21 | 525310.3.peg.2002 | -
Thymidylate Synthase | dUMP + 5,10-Methylenetetrahydrofolate -> 7,8-Dihydrofolate + dTMP | cytosol | 2.1.1.45 | 525310.3.peg.2199 | -
DTMP Kinase | ATP + dTMP -> ADP + dTDP | cytosol | 2.7.4.12, 2.7.4.13, 2.7.4.9 | 525310.3.peg.2561 | -
adenylate kinase (dTTP) | AMP + dTTP <-> ADP + dTDP | cytosol | - | 525310.3.peg.1817 | -
Nucleoside-Diphosphate Kinase (ATP:dTDP) | ATP + dTDP <-> ADP + dTTP | cytosol | 2.7.4.6 | - | -
ATP:dUMP Phosphotransferase | ATP + dUMP <-> ADP + dUDP | cytosol | - | 525310.3.peg.2121 | -
adenylate kinase (dUTP) | AMP + dUTP <-> ADP + dUDP | cytosol | - | 525310.3.peg.1817 | -
Nucleoside-Diphosphate Kinase (ATP:dUDP) | ATP + dUDP <-> ADP + dUTP | cytosol | 2.7.4.6 | - | -
Deoxyuridine Phosphorylase | Deoxyuridine + phosphate <-> 2-Deoxy-D-ribose 1-phosphate + uracil | cytosol | 2.4.2.1, 2.4.2.2, 2.4.2.3 | 525310.3.peg.1849 and 525310.3.peg.1851 | -
Guanosine ribohydrolase | Guanosine + H2O -> Guanine + D-ribose | cytosol | 3.2.2.1, 3.2.2.8 | 525310.3.peg.1250 or 525310.3.peg.392 or 525310.3.peg.687 or 525310.3.peg.829 | -
Inosine hydrolase | H2O + Inosine -> Hypoxanthine + D-ribose | cytosol | 3.2.2.1, 3.2.2.2, 3.2.2.8 | 525310.3.peg.1250 or 525310.3.peg.392 or 525310.3.peg.687 or 525310.3.peg.829 | -
Nucleoside-Diphosphate Kinase (ATP:GDP) | ATP + GDP <-> ADP + GTP | cytosol | 2.7.4.6 | - | -
Nucleoside-Diphosphate Kinase (ATP:UDP) | ATP + UDP <-> ADP + UTP | cytosol | 2.7.4.6 | - | -
CTP Synthase (NH3) | ATP + Ammonium + UTP -> ADP + CTP + 2 H+ + phosphate | cytosol | 6.3.4.2 | 525310.3.peg.2696 | -
UTPcytidine 5-phosphotransferase | Cytidine + UTP -> CMP + H+ + UDP | cytosol | - | 525310.3.peg.2384 | -
ribonucleoside-triphosphate reductase (UTP) | Reduced thioredoxin + UTP -> dUTP + H2O + Oxidized thioredoxin | cytosol | 1.17.4.2 | 525310.3.peg.1264 | -
Uridine triphosphate:AMP phosphotransferase | AMP + UTP <-> ADP + UDP | cytosol | - | 525310.3.peg.1817 | -
Purine-Nucleoside Phosphorylase (Adenosine) | Adenosine + phosphate <-> Adenine + alpha-D-Ribose 1-phosphate | cytosol | 2.4.2.1 | 525310.3.peg.1849 | -
Purine-Nucleoside Phosphorylase (Xanthosine) | phosphate + xanthosine <-> alpha-D-Ribose 1-phosphate + Xanthine | cytosol | 2.4.2.-, 2.4.2.1 | 525310.3.peg.1849 | -
Ribonucleoside-Diphosphate Reductase (ADP) | ADP + Reduced thioredoxin -> dADP + H2O + Oxidized thioredoxin | cytosol | 1.17.4.1 | 525310.3.peg.1358 and 525310.3.peg.2569 and 525310.3.peg.2570 | -
Ribonucleoside-Diphosphate Reductase (GDP) | GDP + Reduced thioredoxin -> dGDP + H2O + Oxidized thioredoxin | cytosol | 1.17.4.1 | 525310.3.peg.1358 and 525310.3.peg.2569 and 525310.3.peg.2570 | -
adenylate kinase (dGTP) | AMP + dGTP <-> ADP + dGDP | cytosol | - | 525310.3.peg.1817 | -
Deoxyguanylate Kinase (dGMP:ATP) | ATP + dGMP <-> ADP + dGDP | cytosol | 2.7.4.12, 2.7.4.13, 2.7.4.8 | 525310.3.peg.1698 or 525310.3.peg.2349 | -
Nucleoside-Diphosphate Kinase (ATP:dGDP) | ATP + dGDP <-> ADP + dGTP | cytosol | 2.7.4.6 | - | -
Nucleoside triphosphate tripolyhydrolase | dGTP + H2O -> Deoxyguanosine + triphosphate(5-) | cytosol | 3.1.5.1 | 525310.3.peg.2692 | -
ATP:Deoxyguanosine 5-Phosphotransferase | ATP + Deoxyguanosine -> ADP + dGMP + H+ | cytosol | - | 525310.3.peg.1785 or 525310.3.peg.2458 | -
adenylate kinase (Inorganic triphosphate) | AMP + triphosphate(5-) <-> ADP + Diphosphate | cytosol | 2.7.4.3 | 525310.3.peg.1817 | -
Ribonucleoside-Diphosphate Reductase (UDP) | Reduced thioredoxin + UDP -> dUDP + H2O + Oxidized thioredoxin | cytosol | 1.17.4.1 | 525310.3.peg.1358 and 525310.3.peg.2569 and 525310.3.peg.2570 | -
ribonucleoside-triphosphate reductase (ATP) | ATP + Reduced thioredoxin -> dATP + H2O + Oxidized thioredoxin | cytosol | 1.17.4.2 | 525310.3.peg.1264 | -
ribonucleoside-triphosphate reductase (GTP) | GTP + Reduced thioredoxin -> dGTP + H2O + Oxidized thioredoxin | cytosol | 1.17.4.2 | 525310.3.peg.1264 | -
Sulfate Adenylyltransferase | ATP + H+ + sulfate -> 5-adenylyl sulfate(2-) + Diphosphate | cytosol | 2.7.7.4 | 525310.3.peg.1226 and 525310.3.peg.1227 | -
Adenylyl-Sulfate Kinase | 5-adenylyl sulfate(2-) + ATP -> ADP + H+ + Phosphoadenosine phosphosulfate | cytosol | 2.7.1.25 | 525310.3.peg.1226 | -
Thymidine Kinase (ATP:Thymidine) | ATP + Thymidine -> ADP + dTMP + H+ | cytosol | 2.7.1.145, 2.7.1.21 | 525310.3.peg.2002 | -
UMP Kinase | ATP + UMP <-> ADP + UDP | cytosol | 2.7.4.14, 2.7.4.22, 2.7.4.4 | 525310.3.peg.2121 | -
Xanthosine hydrolase | H2O + xanthosine -> D-ribose + Xanthine | cytosol | 3.2.2.1 | 525310.3.peg.1250 or 525310.3.peg.392 or 525310.3.peg.687 or 525310.3.peg.829 | -
Adenylosuccinate Synthase | L-aspartate(1-) + GTP + IMP -> N6-(1,2-Dicarboxyethyl)-AMP + GDP + 2 H+ + phosphate | cytosol | 6.3.4.4 | 525310.3.peg.414 | -
ITPcytidine 5-phosphotransferase | Cytidine + ITP(3-) -> CMP + H+ + IDP(3-) | cytosol | - | 525310.3.peg.2190 | -
Nucleoside-Diphosphate Kinase (ATP:IDP) | ATP + IDP(3-) <-> ADP + ITP(3-) | cytosol | 2.7.4.6 | - | -
Guanylate Kinase (GMP:ATP) | ATP + GMP <-> ADP + GDP | cytosol | 2.7.4.8 | 525310.3.peg.1698 or 525310.3.peg.2349 | -
GMP Reductase | GMP + 2 H+ + NADPH -> IMP + NADP+ + Ammonium | cytosol | 1.7.1.7 | 525310.3.peg.413 | -
IMP Dehydrogenase | H2O + IMP + NAD+ -> H+ + NADH + Xanthosine 5-phosphate | cytosol | 1.1.1.205 | 525310.3.peg.837 | -
GMP Synthase | ATP + L-glutamine + H2O + Xanthosine 5-phosphate -> AMP + L-glutamate(1-) + GMP + 2 H+ + Diphosphate | cytosol | 6.3.5.2 | 525310.3.peg.1721 | -

Genes: 525310.3.peg.388, 525310.3.peg.1817, 525310.3.peg.2762, 525310.3.peg.1226, 525310.3.peg.414, 525310.3.peg.2696, 525310.3.peg.2384, 525310.3.peg.2190, 525310.3.peg.1785, 525310.3.peg.2458, 525310.3.peg.1698, 525310.3.peg.2349, 525310.3.peg.2561, 525310.3.peg.2002, 525310.3.peg.1849, 525310.3.peg.1851, 525310.3.peg.413, 525310.3.peg.1721, 525310.3.peg.1250, 525310.3.peg.392, 525310.3.peg.687, 525310.3.peg.829, 525310.3.peg.837, 525310.3.peg.2692, 525310.3.peg.1358, 525310.3.peg.2569, 525310.3.peg.2570, 525310.3.peg.1264, 525310.3.peg.1227, 525310.3.peg.2199, 525310.3.peg.2121

Subsystem: Nucleotide interconversion